AGORA2 Bacillus cereus HuB4 4: Vitamin A metabolism
Organism: Bacillus cereus HuB4 4
4 reactions and 8 genes.

1. Retinol Dehydrogenase (All-Trans), EC 1.1.1.1, 1.1.1.105
   NAD+ + All-trans-Retinol ⇌ H+ + NADH + All-trans-Retinal  (cytosol)
   Genes: IGM_RS15015 or IGM_RS23895 or WP_001158664.1 or IGM_RS12910 or WP_016098580.1

2. Retinol Isomerase (11-Cis), EC 5.2.1.7
   All-trans-Retinol ⇌ 11-cis-retinol  (cytosol)
   Genes: WP_001231042.1

3. Long-Chain-Alcohol O-Fatty-Acyltransferase, EC 2.3.1.75, 2.3.1.76, 2.3.1.135
   Palmitoyl-CoA (n-C16:0CoA) + 11-cis-retinol ⇌ 11-Cis-Retinyl-Palmitate + CoA  (cytosol)
   Genes: WP_000067215.1 or IGM_RS30050

4. Acyl-CoA:retinol O-acyltransferase
   Acyl coenzyme A + All-trans-Retinol ⇌ Retinyl Ester + CoA + H+  (cytosol)
   Genes: IGM_RS30050 or WP_000067215.1

Genes: WP_000067215.1, IGM_RS30050, IGM_RS15015, IGM_RS23895, WP_001158664.1, IGM_RS12910, WP_016098580.1, WP_001231042.1